AGORA 1.03 Porphyromonas gingivalis W83: genome-scale metabolic model of Porphyromonas gingivalis W83
AGORA reconstructs the metabolism of human gut microbes semi-automatically (Magnusdottir et al. 2017, PMID 27893703).

The model has 1036 reactions, 970 metabolites and 458 genes. Metabolites by compartment: cytosol 870, extracellular space 100.

Subsystems (reactions, genes):
- Fatty acid synthesis: 122, 8
- Exchange/demand reaction: 117, 95
- Transport, extracellular: 103, 31
- Glycerophospholipid metabolism: 90, 11
- Nucleotide interconversion: 58, 19
- Vitamin B12 metabolism: 34, 20
- Lipopolysaccharide biosynthesis: 30, 8
- Cell wall biosynthesis: 26, 13
- Folate metabolism: 24, 18
- Glycine, serine, alanine, and threonine metabolism: 20, 18
- NAD metabolism: 19, 16
- Valine, leucine, and isoleucine metabolism: 18, 8
- Glycolysis/gluconeogenesis: 18, 16
- Peptide metabolism: 18, 3
- Ubiquinone and other terpenoid-quinone biosynthesis: 18, 7
- Biotin metabolism: 17, 10
- Arginine and proline metabolism: 15, 6
- Citric acid cycle: 15, 12
- Pyrimidine synthesis: 15, 17
- Terpenoid backbone biosynthesis: 14, 8
- Butanoate metabolism: 13, 8
- Vitamin B2 metabolism: 12, 9
- Purine synthesis: 11, 9
- Methionine and cysteine metabolism: 11, 5
- Lysine metabolism: 10, 6
- Propanoate metabolism: 10, 6
- CoA synthesis: 10, 7
- Phenylalanine metabolism: 10, 6
- Aminosugar metabolism: 9, 7
- Reactions with no subsystem: 9, 5
- Pyrimidine catabolism: 9, 5
- Pentose phosphate pathway: 9, 7
- Vitamin B6 metabolism: 9, 8
- Purine catabolism: 8, 6
- Glutamate metabolism: 8, 5
- Pyruvate metabolism: 8, 6
- Alanine and aspartate metabolism: 8, 6
- Thiamine metabolism: 7, 10
- Heme synthesis: 6, 2
- Starch and sucrose metabolism: 5, 2
- Histidine metabolism: 5, 4
- Cholesterol metabolism: 4, 3
- Urea cycle: 4, 0
- Galactose metabolism: 4, 4
- Plant polysaccharide degradation: 4, 1
- Fructose and mannose metabolism: 4, 4
- Pentose and glucuronate interconversions: 3, 4
- Fatty acid oxidation: 3, 4
- Others: 3, 3
- Glyoxylate and dicarboxylate metabolism: 3, 1
- Nucleotide salvage pathway: 3, 2
- Aminobenzoate degradation: 2, 3
- Tryptophan metabolism: 2, 1
- Miscellaneous: 2, 0
- Nucleotide sugar metabolism: 2, 2
- tRNA Charging: 2, 1
- Tyrosine metabolism: 2, 0
- Unassigned: 2, 2
- ROS detoxification: 2, 3
- Methane metabolism: 1, 0
- Glutathione metabolism: 1, 3
- beta-Alanine metabolism: 1, 1
- Tetrahydrobiopterin metabolism: 1, 1
- Nitrogen metabolism: 1, 0
- Selenoamino acid metabolism: 1, 1
- Sulfur metabolism: 1, 1

Biomass reaction biomass345: 0.0030965 10-Formyltetrahydrofolate + 0.0030965 2-Demethylmenaquinone 8 + 0.0030965 5-Methyltetrahydrofolate + 0.0030965 acyl carrier protein + 0.025011 Peptidoglycan polymer (n subunits) + 0.0030965 Adenosylcobalamin + 0.42793 L-alanine + 0.0030965 S-Adenosyl-L-methionine + 0.2467 L-argininium(1+) + 0.20083 L-asparagine + 0.20083 L-aspartate(1-) + 40.1102 ATP + 0.0030965 calcium(2+) + 0.0030965 Chloride + 0.010648 cardiolipin (tetraoctadecanoyl, n-C18:0) + 0.010648 cardiolipin (14-methyl-hexadecanoyl, anteiso-C17) + 0.010648 cardiolipin (15-methyl-hexadecanoyl, iso-C17) + 0.0030965 Coenzyme A + 0.0030965 Co2+ + 0.025011 core oligosaccharide lipid A + 0.084104 CTP + 0.0030965 Cu2+ + 0.076146 L-cysteine + 0.016021 dATP + 0.016021 dCTP + 0.016021 dGTP + DNA replication + 0.016021 dTTP + 0.0030965 Flavin adenine dinucleotide oxidized + 0.0030965 Fe2+ + 0.0030965 Fe3+ + 0.21909 L-glutamine + 0.21909 L-glutamate(1-) + 0.50987 Glycine + 0.0030965 Reduced glutathione + 0.13541 GTP + 35.5403 Water + 0.079264 L-histidine + 0.2418 L-isoleucine + 0.0030965 potassium + 0.37539 L-leucine + 0.28544 L-lysinium(1+) + 0.1278 L-methionine + 0.0030965 magnesium + 0.0030965 Mn2+ + 0.0030965 Menaquinone 8 + 0.0030965 Nicotinamide adenine dinucleotide + 0.0030965 Nicotinamide adenine dinucleotide phosphate + 0.010648 phosphatidylethanolamine (dioctadecanoyl, n-C18:0) + 0.010648 Phosphatidylethanolamine (14-methyl-hexadecanoyl, anteiso-C17) + 0.010648 Phosphatidylethanolamine (15-methyl-hexadecanoyl, iso-C17) + 0.010648 Phosphatidylglycerol (dioctadecanoyl, n-C18:0) + 0.010648 Phosphatidylglycerol (14-methyl-hexadecanoyl, anteiso-C17) + 0.010648 Phosphatidylglycerol (15-methyl-hexadecanoyl, iso-C17) + 0.15452 L-phenylalanine + 0.0030965 Protoheme + 0.18435 L-proline + Protein biosynthesis + 0.0030965 Putrescine + 0.0030965 Pyridoxal 5-phosphate + 0.0030965 Ubiquinone-8 + 0.0030965 Riboflavin + RNA transcription + 0.17946 L-serine + 0.0030965 Siroheme + 0.0030965 sulfate + 0.0030965 Spermidine + 0.0030965 5,6,7,8-Tetrahydrofolate + 0.0030965 Thiamine diphosphate + 0.21107 L-threonine + 0.047202 L-tryptophan + 0.12068 L-tyrosine + 0.025011 Undecaprenyl diphosphate + 0.090832 UTP + 0.35223 L-valine + 0.0030965 Zinc => 0.025011 Peptidoglycan polymer (n-1 subunits) + 40 ADP + 0.0030965 apoprotein + Produced biomass + 0.0030965 Cobinamide + 0.0030965 5,6-Dimethylbenzimidazole + 40 proton + 39.9969 hydrogenphosphate + 0.4846 Diphosphate